Generated by homology with MetaCyc database (JunGeng/Microbiota-D3): type IV lipoteichoic acid biosynthesis (S. pneumoniae)
Organism: an organism or community that the file does not name
4 reactions and 4 genes.

1. choline kinase, EC 2.7.1.32
   ATP + choline => ADP + phosphocholine + H+  (system)
   Genes: WP_003502148.1

2. choline-phosphate cytidylyltransferase;CTP:phosphocholine cytidylyltransferase;cholinephosphate cytidylyltransferase, EC 2.7.7.15
   CTP + phosphocholine + H+ => CDP-choline + diphosphate  (system)
   Genes: WP_003502148.1

3. GalNAc-GalNAc-Rbo-P-Glc-AATGal-PP-undecaprenol phosphocholine transferase
   CDP-choline + GalNAc-GalNAc-(Rib-ol)-P-Glc-AATGal-PP-undecaprenol => CMP + (Chol-P-GalNAc)-GalNAc-(Rib-ol)-P-Glc-AATGal-PP-undecaprenol + H+  (system)
   Genes: WP_003497561.1 or WP_003497704.1

4. ribitol-5-phosphate cytidylyltransferase;D-ribitol-5-phosphate cytidylyltransferase, EC 2.7.7.40
   D-ribitol 5-phosphate + CTP + H+ => CDP-ribitol + diphosphate  (system)
   Genes: WP_003502948.1

Genes: WP_003502148.1, WP_003502948.1, WP_003497561.1, WP_003497704.1